AGORA2 Enterococcus faecalis B2593: Phenylalanine metabolism
Organism: Enterococcus faecalis B2593
11 reactions and 14 genes.

reaction | equation | compartment | EC | gene rule | PMID
DDPA: 3-deoxy-D-arabino-heptulosonate 7-phosphate synthetase | D-Erythrose 4-phosphate + H2O + Phosphoenolpyruvate -> 2-Dehydro-3-deoxy-D-arabino-heptonate 7-phosphate + phosphate | cytosol | 4.1.2.15 | unknown genes and SA5_RS13590 | -
DHQS: 3-dehydroquinate synthase | 2-Dehydro-3-deoxy-D-arabino-heptonate 7-phosphate -> 3-Dehydroquinate + phosphate | cytosol | 4.2.3.4 | SA5_RS13595 | -
DHQTi: 3-dehydroquinate dehydratase, irreversible | 3-Dehydroquinate -> 3-Dehydroshikimate + H2O | cytosol | 4.2.1.10 | SA5_RS14390 | -
SHK3Dr: shikimate dehydrogenase | 3-Dehydroshikimate + H+ + NADPH <-> NADP+ + Shikimate | cytosol | 1.1.1.25 | SA5_RS13585 | -
SHKK: shikimate kinase | ATP + Shikimate -> ADP + H+ + Shikimate 5-phosphate | cytosol | 2.7.1.71 | 1157360.3.1853_1.peg | -
PSCVT: 3-phosphoshikimate 1-carboxyvinyltransferase | Phosphoenolpyruvate + Shikimate 5-phosphate <-> 5-O-(1-Carboxyvinyl)-3-phosphoshikimate + phosphate | cytosol | 2.5.1.19 | 1157360.3.1852.peg | -
CHORS: chorismate synthase | 5-O-(1-Carboxyvinyl)-3-phosphoshikimate -> chorismate + phosphate | cytosol | 4.2.3.5 | 1157360.3.1850.peg | -
CHORM: chorismate mutase | chorismate -> Prephenate | cytosol | 5.4.99.5 | 1157360.3.1372_10.peg or 1157360.3.40_10.peg or 1157360.3.585_10.peg | -
LARGNAT: L-arogenate:2-oxoglutarate aminotransferase | L-Arogenate + Oxaloacetate <-> L-aspartate + Prephenate | cytosol | 2.6.1.57 | 1157360.3.1206_21.peg or 1157360.3.2562_21.peg or 1157360.3.501_21.peg | -
PPNDH: prephenate dehydratase | H+ + Prephenate -> CO2 + H2O + keto-phenylpyruvate | cytosol | 4.2.1.51 | 1157360.3.1854_13.peg | -
PHETA1: Phenylalanine Transaminase | 2-Oxoglutarate + L-phenylalanine <-> L-glutamate + keto-phenylpyruvate | cytosol | 2.6.1.1, 2.6.1.42, 2.6.1.5, 2.6.1.57, 2.6.1.58, 2.6.1.9 | 1157360.3.1206_21.peg or 1157360.3.2562_21.peg or 1157360.3.501_21.peg | -

Genes: 1157360.3.1372_10.peg, 1157360.3.40_10.peg, 1157360.3.585_10.peg, 1157360.3.1850.peg, SA5_RS13590, SA5_RS13595, SA5_RS14390, 1157360.3.1206_21.peg, 1157360.3.2562_21.peg, 1157360.3.501_21.peg, 1157360.3.1854_13.peg, 1157360.3.1852.peg, SA5_RS13585, 1157360.3.1853_1.peg